A KEGG organism pathway
Organism: Streptococcus agalactiae ILRI112 (Prokaryotes > Bacteria > Bacilli > Streptococcus)
The steps and any description are KEGG's general ones. This genome's genes are matched to them by orthology.

Genes:
- SAIL_18090: DNA polymerase III epsilon subunit [K02342; EC 2.7.7.7]
- SAIL_10570: DNA polymerase III alpha subunit [K02337; EC 2.7.7.7]
- SAIL_19280: DNA polymerase III polC-type [K03763; EC 2.7.7.7]
- SAIL_9730: DNA polymerase III subunits gamma and tau [K02343; EC 2.7.7.7]
- SAIL_16280: DNA polymerase III delta prime subunit [K02341; EC 2.7.7.7]
- SAIL_9330: DNA polymerase III delta subunit [K02340; EC 2.7.7.7]
- SAIL_20: DNA polymerase III beta subunit [K02338; EC 2.7.7.7]
- SAIL_21340: Replicative DNA helicase [K02314; EC 5.6.2.3]
- SAIL_14870: DNA primase [K02316; EC 2.7.7.101]
- SAIL_17690: Single-stranded DNA-binding protein [K03111]
- SAIL_17700: Single-stranded DNA-binding protein [K03111]
- SAIL_2480: FIG107367: tRNA-binding protein [K03111]
- SAIL_11350: Ribonuclease HII [K03470; EC 3.1.26.4]
- SAIL_17800: Ribonuclease HIII [K03471; EC 3.1.26.4]
- SAIL_4710: DNA polymerase I [K02335; EC 2.7.7.7]
- SAIL_9940: DNA ligase [K01972; EC 6.5.1.2]

This pathway is DNA replication - Streptococcus agalactiae ILRI112.
KEGG pathway sagr03030
Class: Genetic Information Processing > Replication and repair
